pcyn (Chenmengpin/computational-biology): Glycerolipid metabolism;Phosphatidylcholine metabolism;Phosphatidylethanolamine and phosphatidylserine metabolism;Utilization of phospholipids
Organism: an organism or community that the file does not name
6 reactions and 3 genes.

reaction | equation | compartment | EC | gene rule | PMID
triacylglycerolacylhydrolase(16:0/18:0/18:0) | 1-hexadecanoyl-2,3-dioctadecanoyl-sn-glycerol + H2O -> diacylglycerol(plasmodium,C16:0,C18:0) + H+ + octadecanoate(n-C18:0) | cytosol | - | PCYB_073160 or PCYB_133150 or PCYB_093270 | -
triacylglycerolacylhydrolase(18:0/18:1(9Z)/16:0) | Triacylglycerol(18:0/18:1(9Z)/16:0)or1-palmitoyl-2-stearoyl-3-oleoyl-glycerol + H2O -> diacylglycerol(plasmodium,C18:0,C18:1) + H+ + Hexadecanoate(n-C16:0) | cytosol | - | PCYB_073160 or PCYB_133150 or PCYB_093270 | -
1,2-diacyl-sn-glycerolacylhydrolase(C18:0,C18:1) | diacylglycerol(plasmodium,C18:0,C18:1) + H2O -> 1-monoacylglycerol(18:0) + H+ + octadecenoate(n-C18:1) | cytosol | - | PCYB_073160 or PCYB_133150 or PCYB_093270 | -
triacylglycerolacylhydrolase(18:1/18:2/18:2) | 1-(9Z-octadecenoyl)-2,3-di-(9Z,12Z-octadecadienoyl)-sn-glycerol + H2O -> diacylglycerol(plasmodium,C18:1,C18:2) + H+ + linoleicacid(allcisC18:2)n-6 | cytosol | - | PCYB_073160 or PCYB_133150 or PCYB_093270 | -
triacylglycerolacylhydrolase(18:1/18:2/18:2) | 1,2-dioctadecanoyl-3-(9Z-octadecenoyl)-sn-glycerol + H2O -> diacylglycerol(plasmodium,C18:0,C18:0) + H+ + octadecenoate(n-C18:1) | cytosol | - | PCYB_073160 or PCYB_133150 or PCYB_093270 | -
1,2-diacyl-sn-glycerolacylhydrolase(18:1,18:1) | diacylglycerol(plasmodium,C18:0,C18:2) + H2O -> 1-monoacylglycerol(18:1) + H+ + octadecenoate(n-C18:1) | cytosol | - | PCYB_073160 or PCYB_133150 or PCYB_093270 | -

Genes: PCYB_073160, PCYB_133150, PCYB_093270